The Consensus Genome-Scale Metabolic Model of Yeast (hongzhonglu/digital_cell_course): Arginine biosynthesis
Organism: Saccharomyces cerevisiae S288C
10 reactions and 8 genes.

1. acetylglutamate kinase (r_0115), EC 1.2.1.38, 2.7.2.8
   ATP + N-acetyl-L-glutamate -> ADP + N-acetyl-L-gamma-glutamyl phosphate  (mitochondrion)
   Genes: ARG56

2. N-acetyl-g-glutamyl-phosphate reductase (r_0759), EC 1.2.1.38, 2.7.2.8
   H+ + N-acetyl-L-gamma-glutamyl phosphate + NADPH -> 2-acetamido-5-oxopentanoate + NADP(+) + phosphate  (mitochondrion)
   Genes: ARG56

3. acteylornithine transaminase (r_0118), EC 2.6.1.11
   2-acetamido-5-oxopentanoate + L-glutamate -> 2-oxoglutarate + N(2)-acetyl-L-ornithine  (mitochondrion)
   Genes: ARG8

4. ornithine transacetylase (r_0818), EC 2.3.1.1, 2.3.1.35
   L-glutamate + N(2)-acetyl-L-ornithine -> N-acetyl-L-glutamate + ornithine  (mitochondrion)
   Genes: ARG7

5. allophanate hydrolase (r_0191), EC 3.5.1.54, 6.3.4.6
   3 H+ + H2O + urea-1-carboxylic acid -> 2 ammonium + 2 CO2  (cytoplasm)
   Genes: DUR12

6. arginase (r_0206), EC 3.5.3.1
   H2O + L-arginine -> ornithine + urea  (cytoplasm)
   Genes: CAR1

7. ornithine carbamoyltransferase (r_0816), EC 2.1.3.3
   carbamoyl phosphate + ornithine -> H+ + L-citrulline + phosphate  (cytoplasm)
   Genes: ARG3

8. argininosuccinate synthase (r_0208), EC 6.3.4.5
   ATP + L-aspartate + L-citrulline <-> (N(omega)-L-arginino)succinic acid + AMP + diphosphate + H+  (cytoplasm)
   Genes: ARG1
   Evidence: PMID 35347
   Note: MetaNetX ID curated (PR #220)

9. argininosuccinate lyase (r_0207), EC 4.3.2.1
   (N(omega)-L-arginino)succinic acid <-> fumarate + L-arginine  (cytoplasm)
   Genes: ARG4
   Note: MetaNetX ID curated (PR #220)

10. urea carboxylase (r_1075), EC 3.5.1.54, 6.3.4.6
   ATP + bicarbonate + urea -> ADP + H+ + phosphate + urea-1-carboxylic acid  (cytoplasm)
   Genes: DUR12

Genes: ARG56, ARG8, DUR12, CAR1, ARG4, ARG1, ARG3, ARG7